Exchange and demand reactions in Francisella tularensis subsp. tularensis str. SCHU S4 substr. NR-28534
Subsystem of 1341656.4 (emmamglass/PATHGENN), a genome-scale metabolic model of Francisella tularensis subsp. tularensis str. SCHU S4 substr. NR-28534. It holds 46 reactions.

Boundary reactions, extracellular, both ways: L-Leucine; Pyridoxol; Citrate; L-Phenylalanine; L-Tyrosine; Mn2+; Deoxycytidine; Fe2+; Riboflavin; Cl-; Co2+; Adenosine; PAN; Thiamin; Ca2+; Phosphate; L-Tryptophan; L-Proline; Oxaloacetate; BIOT; Mg; Folate; L-Valine; Thyminose; L-Histidine; L-Methionine; Nicotinamide; K+; Na+; Citrulline; H+; H2O; L-Alanine; L-Arginine; L-Asparagine; L-Aspartate; L-Cysteine; L-Glutamine; L-Glutamate; Glycine; L-Isoleucine; L-Lysine; L-Serine; L-Threonine; D-Glucose.

Boundary reactions, cytosol, leaves the system: Biomass.